iIT341 (opencobra/m_model_collection): genome-scale metabolic model of Helicobacter pylori 26695
File iIT341.xml in the GitHub repository opencobra/m_model_collection.

The model has 554 reactions, 485 metabolites and 339 genes. Metabolites by compartment: cytosol 411, extraorganism 74.
The model file names no subsystems; reactions are grouped by the subsystem or pathway that their identifiers have in BiGG, VMH, KEGG or MetaCyc, so a group may be only a fragment of its pathway.

Subsystems (reactions, genes):
- Exchange and demand reactions: 76, 0
- Cofactor and Prosthetic Group Biosynthesis: 61, 47
- Nucleotide Salvage Pathway: 38, 12
- Transport: 37, 21
- Transport, extracellular: 36, 15
- Arginine and proline metabolism: 20, 8
- Tyrosine, Tryptophan, and Phenylalanine Metabolism: 19, 16
- Reactions with no subsystem: 18, 17
- Purine and Pyrimidine Biosynthesis: 18, 11
- Cell Envelope Biosynthesis: 16, 14
- Threonine and Lysine Metabolism: 12, 12
- Alternate Carbon Metabolism: 11, 6
- Glycolysis / Gluconeogenesis: 11, 12
- Pentose phosphate pathway: 11, 8
- Glycerolipid Synthesis: 10, 8
- LPS Biosynthesis: 10, 12
- Membrane Lipid Metabolism: 8, 7
- Methionine Metabolism: 8, 4
- Respiratory chain: 8, 28
- Cysteine Metabolism: 7, 2
- Lipopolysaccharide Biosynthesis / Recycling: 7, 5
- Folate Metabolism: 7, 4
- Alanine and Aspartate Metabolism: 6, 5
- Pyruvate metabolism: 5, 3
- Glycine and Serine Metabolism: 5, 6
- Citric Acid Cycle: 4, 4
- Fatty acid synthesis: 4, 5
- Glutamate metabolism: 4, 3
- Valine, leucine, and isoleucine metabolism: 4, 2
- Riboflavin metabolism: 3, 3
- TCA cycle: 3, 4
- ROS Detoxification: 3, 3
- Glyoxylate and dicarboxylate metabolism: 3, 2
- Folate biosynthesis: 3, 3
- Fructose and mannose metabolism: 3, 3
- Galactose metabolism: 3, 1
- Anaplerotic Reactions: 3, 1
- Amino Acid Metabolism: 2, 2
- Other Amino Acid Metabolism: 2, 2
- Menaquinone Biosynthesis: 2, 1
- Urea cycle/amino group metabolism: 2, 2
- Oxidative Phosphorylation: 2, 13
- Purine synthesis: 2, 0
- Glyoxylate Metabolism: 1, 1
- Vitamins and Cofactor Biosynthesis: 1, 1
- Transport of unknown mechanism: 1, 0
- Peptidoglycan biosynthesis: 1, 1
- Phenylalanine, tyrosine and tryptophan biosynthesis: 1, 2
- ATP-driven transport: 1, 0
- Nicotinate and nicotinamide metabolism: 1, 0
- Biotin metabolism: 1, 1
- Nucleotide Metabolism: 1, 1
- Pyrimidine metabolism: 1, 1
- UTP/CTP de novo Synthesis: 1, 1
- Intracellular demand: 1, 0
- Carbohydrates and related molecules: 1, 1
- Heme synthesis: 1, 1
- Glycerophospholipid metabolism: 1, 1
- Purine metabolism: 1, 0
- Nitrogen metabolism: 1, 0
- Butanoate metabolism: 1, 2
- Ubiquinone and other terpenoid-quinone biosynthesis: 1, 0
- Polyprenyl Metabolism: 1, 1
- Channel-type facilitator: 1, 1
- Redox Metabolism: 1, 0
- Nitrite metabolism: 1, 1
- Central Metabolism: 1, 2
- Glycolysis: 1, 4
- Glyoxylate Biosynthesis: 1, 0
- Peptidoglycan Metabolism: 1, 0
- Histidine metabolism: 1, 1
- Amino acids and related molecules: 1, 1
- LPS Biosynthesis - adphep: 1, 0
- Methionine and cysteine metabolism: 1, 1
- FUM transport: 1, 1
- Thiamin Biosynthesis: 1, 1
- Nucleotide interconversion: 1, 1
- Aminosugar metabolism: 1, 1
- Porphyrin and chlorophyll metabolism: 1, 1
- UREA CYCLE: 1, 6

Biomass reaction growth demand: 0.0084 Lipopolysacharide Hp specific + 0.09 L-Histidine + 0.003 UDPglucose + 0.21 L-Proline + 1e-05 Flavin adenine dinucleotide oxidized + 0.402 L-Valine + 0.136 UTP + 0.0254 dCTP + 45.7318 ATP + 6e-06 Coenzyme A + 0.229 L-Asparagine + 0.326 L-Lysine + 0.074894 Phosphatidylethanolamine Hp specific + 6e-06 Protoheme + 6e-06 Biotin + 0.488 L-Alanine + 0.146 L-Methionine + 0.176 L-Phenylalanine + 0.203 GTP + 0.027907 Cardiolipin (Hpylori) + 0.241 L-Threonine + 0.007 Spermidine + 0.00013 Nicotinamide adenine dinucleotide phosphate + 45.5608 H2O + 0.0254 dGTP + 0.25 L-Glutamate + 0.05 5-Methyltetrahydrofolate + 0.25 L-Glutamine + 0.428 L-Leucine + 0.016354 Phosphatidylglycerol Hp specific + 0.087 L-Cysteine + 5e-05 Acetyl-CoA + 0.0004 Nicotinamide adenine dinucleotide phosphate - reduced + 3e-06 Succinyl-CoA + 6e-06 Thiamin + 0.035 Putrescine + 0.00215 Nicotinamide adenine dinucleotide + 0.126 CTP + 0.001 AMP + 0.205 L-Serine + 0.229 L-Aspartate + 5e-05 Nicotinamide adenine dinucleotide - reduced + 0.003374 Phosphatidylserine Hp specific + 0.0276 Peptidoglycan subunit of Escherichia coli + 6e-06 Menaquinone 6 + 0.281 L-Arginine + 0.054 L-Tryptophan + 0.276 L-Isoleucine + 0.582 Glycine + 0.131 L-Tyrosine + 0.0247 dTTP + 0.0247 dATP => 0.7302 Diphosphate + 45.5628 Phosphate + 45.5608 H+ + 45.5608 ADP